Pantothenate and CoA biosynthesis in Synechocystis sp. PCC 6803
Subsystem of Result_Synechocystis_iJN678 (ankueken/SCC), a genome-scale metabolic model of Synechocystis sp. PCC 6803. It holds 10 reactions and 8 genes.

1. 3-methyl-2-oxobutanoate hydroxymethyltransferase (MOHMT), EC 2.1.2.11
   H2O + 3-Methyl-2-oxobutanoate + 5,10-Methylenetetrahydrofolate => 5,6,7,8-Tetrahydrofolate + 2-Dehydropantoate  (cytosol)
   Genes: slr0526

2. 2-dehydropantoate 2-reductase (DPR), EC 1.1.1.169
   H+ + NADPH + 2-Dehydropantoate => NADP+ + (R)-Pantoate  (cytosol)

3. pantothenate synthase (PANTS), EC 6.3.2.1
   ATP + beta-Alanine + (R)-Pantoate => H+ + Diphosphate + AMP + (R)-Pantothenate  (cytosol)
   Genes: sll1249

4. pantothenate kinase (PNTK), EC 2.7.1.33
   ATP + (R)-Pantothenate => ADP + H+ + D-4'-Phosphopantothenate  (cytosol)
   Genes: slr0812

5. phosphopantothenate-cysteine ligase (PPNCL), EC 6.3.2.5
   CTP + L-Cysteine + D-4'-Phosphopantothenate => H+ + Phosphate + CDP + N-((R)-4-Phosphopantothenoyl)-L-cysteine  (cytosol)
   Genes: sll0250

6. phosphopantothenoylcysteine decarboxylase (PPCDC), EC 4.1.1.36
   H+ + N-((R)-4-Phosphopantothenoyl)-L-cysteine => CO2 + Pantetheine 4'-phosphate  (cytosol)
   Genes: sll0250

7. pantetheine-phosphate adenylyltransferase (PTPAT), EC 2.7.7.3
   ATP + H+ + Pantetheine 4'-phosphate => Diphosphate + Dephospho-CoA  (cytosol)
   Genes: slr0847

8. dephospho-CoA kinase (DPCOAK), EC 2.7.1.24
   ATP + Dephospho-CoA => ADP + H+ + CoA  (cytosol)
   Genes: slr0553

9. pantetheine-phosphate adenylyltransferase (PTPAT_rev), EC 2.7.7.3
   Diphosphate + Dephospho-CoA => ATP + H+ + Pantetheine 4'-phosphate  (cytosol)
   Genes: slr0847

10. NAD kinase (NADK), EC 2.7.1.23
   ATP + NAD+ => ADP + H+ + NADP+  (cytosol)
   Genes: (sll1415) or (slr0400)

Genes: slr0553, slr0526, sll1415, slr0400, sll1249, slr0812, sll0250, slr0847